Glycine, serine and threonine metabolism in Capnocytophaga canis
Subsystem of 1848903.5 (emmamglass/ProbioticsAndWomensHealth), a genome-scale metabolic model of Capnocytophaga canis. It holds 19 reactions and 21 genes.
The model file names no subsystems; reactions are grouped by the subsystem or pathway that their identifiers have in BiGG, VMH, KEGG or MetaCyc, so a group may be only a fragment of its pathway.
Identifiers like caph:CGC49_06735 are KEGG genes, often of other species, which seem to stand in for this genome's matching genes.

1. Tryptophan Synthase, EC 4.2.1.20
   L-Serine + Indoleglycerol phosphate ⇌ H2O + L-Tryptophan + Glyceraldehyde3-phosphate  (cytosol)
   Genes: caph:CGC49_06735

2. L-Threonine:NAD+ oxidoreductase, EC 1.1.1.103
   L-Threonine + NAD ⇌ L-2-Amino-acetoacetate + NADH + H+  (cytosol)
   Genes: fek:C1H87_02770

3. Acetyl-Coa:Glycine C-Acetyltransferase, EC 2.3.1.29
   Acetyl-CoA + Glycine ⇌ CoA + L-2-Amino-acetoacetate  (cytosol)
   Genes: capq:CGC52_04550 or caph:CGC49_05835

4. L-serine dehydratase, EC 4.3.1.19
   L-Threonine → 2-Oxobutyrate + NH3  (cytosol)
   Genes: ccm:Ccan_05960

5. L-Serine Ammonia-Lyase, EC 4.2.1.13, 4.3.1.17, 4.3.1.19
   L-Serine → NH3 + Pyruvate  (cytosol)
   Genes: ccm:Ccan_05960 or capq:CGC52_00870

6. Phosphoglycerate Dehydrogenase, EC 1.1.1.95
   3-Phosphoglycerate + NAD ⇌ 3-Phosphonooxypyruvate + NADH + H+  (cytosol)
   Genes: caph:CGC49_10820 or caph:CGC49_09120

7. 3Php Transaminase, EC 2.6.1.52
   phosphoserine + 2-Oxoglutarate ⇌ L-Glutamate + 3-Phosphonooxypyruvate  (cytosol)
   Genes: caph:CGC49_02185

8. Homoserine Dehydrogenase, EC 1.1.1.3
   NAD + L-Homoserine ⇌ NADH + H+ + L-Aspartate4-semialdehyde  (cytosol)
   Genes: capq:CGC52_03655

9. Aspartate-Semialdehyde Dehydrogenase, EC 1.2.1.11
   4-Phospho-L-aspartate + NADPH + H+ ⇌ L-Aspartate4-semialdehyde + NADP + Phosphate  (cytosol)
   Genes: kci:CKCE_0405 or capq:CGC52_04770

10. Homoserine Dehydrogenase, EC 1.1.1.3
   NADP + L-Homoserine ⇌ NADPH + H+ + L-Aspartate4-semialdehyde  (cytosol)
   Genes: capq:CGC52_03655

11. Aspartate Kinase, EC 2.7.2.4
   ATP + L-Aspartate ⇌ ADP + 4-Phospho-L-aspartate  (cytosol)
   Genes: capq:CGC52_03655 or capq:CGC52_06500

12. 5,10-Methylenetetrahydrofolate:glycine hydroxymethyltransferase, EC 2.1.2.1
   L-Serine + Tetrahydrofolate ⇌ H2O + Glycine + 5-10-Methylenetetrahydrofolate  (cytosol)
   Genes: caph:CGC49_00570

13. Glycine-Cleavage Complex (Lipoylprotein), Mitochondrial, EC 1.4.4.2
   Glycine + H+ + Lipoylprotein ⇌ CO2 + S-Aminomethyldihydrolipoylprotein  (cytosol)
   Genes: caph:CGC49_08895

14. S-Aminomethyldihydrolipoylprotein:(6S)-Tetrahydrofolate Aminomethyltransferase (Ammonia-Forming), EC 2.1.2.10
   S-Aminomethyldihydrolipoylprotein + Tetrahydrofolate ⇌ NH3 + 5-10-Methylenetetrahydrofolate + Dihydrolipolprotein  (cytosol)
   Genes: caph:CGC49_01940

15. dihydrolipoylprotein:NAD+ oxidoreductase, EC 1.8.1.4
   Dihydrolipolprotein + NAD ⇌ Lipoylprotein + NADH + H+  (cytosol)
   Genes: caph:CGC49_02425 or caph:CGC49_01610

16. L-Serine Hydro-Lyase (Adding Hydrogen Sulfide, L-Cysteine-Forming), EC 4.2.1.22
   L-Serine + H+ + H2S ⇌ H2O + L-Cysteine  (cytosol)
   Genes: caph:CGC49_04690

17. CYSTATHIONINE-BETA-SYNTHASE-RXN, EC 4.2.1.22
   L-Serine + Homocysteine ⇌ H2O + (2R)-2-azaniumyl-4-{[(2R)-2-azaniumyl-2-carboxylatoethyl]sulfanyl}butanoate  (cytosol)
   Genes: caph:CGC49_04690

18. Creatine amidinohydrolase, EC 3.5.3.3
   Creatine + H2O → Sarcosine + Urea  (cytosol)
   Genes: cfn:CFAL_02435

19. Cdp-Diacylglycerol:L-Serine 3-Phosphatidyltransferase, EC 2.7.8.8
   L-Serine + CDP-diacylglycerol ⇌ CMP + H+ + ps_BS  (cytosol)
   Genes: caph:CGC49_02320

Genes: caph:CGC49_06735, fek:C1H87_02770, kci:CKCE_0405, capq:CGC52_04770, ccm:Ccan_05960, capq:CGC52_00870, caph:CGC49_10820, caph:CGC49_09120, caph:CGC49_02425, caph:CGC49_01610, caph:CGC49_02185, capq:CGC52_04550, caph:CGC49_05835, caph:CGC49_01940, caph:CGC49_08895, capq:CGC52_03655, capq:CGC52_06500, caph:CGC49_00570, caph:CGC49_04690, cfn:CFAL_02435, caph:CGC49_02320